curated_model_2017_09_19_13:35:42 (gulermalaria/iPfal17_curation): Anaplerotic Reactions
Organism: an organism or community that the file does not name
4 reactions and 4 genes.
The model file names no subsystems; reactions are grouped by the subsystem or pathway that their identifiers have in BiGG, VMH, KEGG or MetaCyc, so a group may be only a fragment of its pathway.

1. Inorganic triphosphatase, EC 3.6.1.25
   H2O + Inorganic_triphosphate -> H + Phosphate + Diphosphate  (cytoplasm)
   Genes: PF14_0541 or PFC0710w

2. Inorganic diphosphatase, EC 3.6.1.1
   H2O + Diphosphate -> 2 H + 2 Phosphate  (cytoplasm)
   Genes: PF14_0541 or PFC0710w

3. Phosphoenolpyruvate carboxylase, EC 4.1.1.31
   CO2 + H2O + Phosphoenolpyruvate -> H + Oxaloacetate + Phosphate  (cytoplasm)
   Genes: PF14_0246

4. Phosphoenolpyruvate carboxykinase (ATP), EC 4.1.1.49
   ATP + Oxaloacetate -> ADP + CO2 + Phosphoenolpyruvate  (cytoplasm)
   Genes: PF13_0234

Genes: PF14_0246, PF13_0234, PF14_0541, PFC0710w